Benzoxazinoid biosynthesis in Listeria monocytogenes serotype 4b (strain F2365)
Subsystem of Path2Models BMID000000140507, a genome-scale metabolic model of Listeria monocytogenes serotype 4b (strain F2365). It holds 1 reaction and 1 gene.
The model assigns no subsystems; reactions are grouped by the KEGG pathway of their KEGG reaction, so a group may be only a fragment of its pathway. Arrows are two-way because the pipeline did not curate directions.

reaction | equation | compartment | EC | gene rule | PMID
MNXR5141_i: (1S,2R)-1-C-(indol-3-yl)glycerol 3-phosphate D-glyceraldehyde-3-phosphate-lyase | indole + D-glyceraldehyde 3-phosphate <=> (1S,2R)-1-C-(indol-3-yl)glycerol 3-phosphate(2-) | intracellular | 4.1.2.8, 4.2.1.20 | LMOf2365_1649 | -